Cysteine Metabolism in an organism or community that the file does not name
Subsystem of ML_bin_25_pep (JianfengLiu1/Biohydrogen_GEMs_iMeta), a genome-scale metabolic model of an organism or community that the file does not name. It holds 14 reactions and 13 genes.
The model file names no subsystems; reactions are grouped by the subsystem or pathway that their identifiers have in BiGG, VMH, KEGG or MetaCyc, so a group may be only a fragment of its pathway.

- 3-Sulfino-L-alanine + 2-Oxoglutarate + H+ <-> 3-Sulfinopyruvate + L-Glutamate in the cytosol. 3-sulfino-alanine transaminase (irreversible) (EC 2.6.1.1), no gene assigned. MetaNetX MNXR94980.
- Adenosine 5'-phosphosulfate + ATP -> ADP + H+ + 3'-Phosphoadenylyl sulfate in the cytosol. Adenylyl-sulfate kinase (EC 2.7.1.25), encoded by ML_bin_25_GM001685 or ML_bin_25_GM001687. Rhea 24152, 24153; KEGG R00509; MetaNetX MNXR95159.
- 3'-Phosphoadenylyl sulfate + Reduced thioredoxin -> 2 H+ + Adenosine 3',5'-bisphosphate + Sulfite + Oxidized thioredoxin in the cytosol. Phosphoadenylyl-sulfate reductase (thioredoxin) (EC 1.8.4.8), encoded by ML_bin_25_GM000385. KEGG R02021; MetaNetX MNXR102376.
- H2O + Adenosine 3',5'-bisphosphate -> AMP + Phosphate in the cytosol. 3',5'-bisphosphate nucleotidase (EC 3.1.3.7, 3.1.3.97), encoded by ML_bin_25_GM000918 or ML_bin_25_GM000925. Rhea 10040, 10041; KEGG R00188; MetaNetX MNXR96321.
- Cys Gly + H2O -> L-Cysteine + Glycine in the cytosol. Alanyl aminopeptidase (cys-gly) (EC 3.4.11.1, 3.4.11.2, 3.4.11.23, 3.4.13.-, 3.4.13.18), encoded by ML_bin_25_GM000802 or ML_bin_25_GM001965 or ML_bin_25_GM002099 or ML_bin_25_GM002586. Rhea 28783, 28784; KEGG R00899; MetaNetX MNXR95828.
- L-Cysteine + H2O -> Hydrogen sulfide + Ammonium + Pyruvate in the cytosol. Cysteine Desulfhydrase (EC 4.4.1.1, 4.4.1.28, 4.4.1.8), encoded by ML_bin_25_GM002678. Rhea 24931, 24932; KEGG R00782; MetaNetX MNXR96994.
- O-Acetyl-L-serine + Hydrogen sulfide -> Acetate + L-Cysteine + H+ in the cytosol. Cysteine synthase (EC 2.5.1.47, 2.5.1.65), encoded by ML_bin_25_GM001235. Rhea 14829, 14830; KEGG R00897; MetaNetX MNXR97007.
- 2-Oxoglutarate + L-Cysteine -> L-Glutamate + Mercaptopyruvate in the cytosol. Cysteine transaminase (EC 2.6.1.1, 2.6.1.3), encoded by ML_bin_25_GM000268. Rhea 17441, 17442; KEGG R00895, R00896; MetaNetX MNXR96990.
- O-Acetyl-L-serine + Hydrogen sulfide -> Acetate + L-Cysteine + H+ in the cytosol. Cysteine synthase (EC 2.5.1.47, 2.5.1.65), encoded by ML_bin_25_GM001235. Rhea 14829, 14830; KEGG R00897; MetaNetX MNXR97007.
- 3-Sulfino-L-alanine + 2-Oxoglutarate + H+ -> 3-Sulfinopyruvate + L-Glutamate in the cytosol. ASPA2, encoded by ML_bin_25_GM000268.
- Acetyl-CoA + L-Serine <-> O-Acetyl-L-serine + CoA in the cytosol. Serine O-acetyltransferase (EC 2.3.1.30), encoded by ML_bin_25_GM001234. Rhea 24560, 24561; KEGG R00586; MetaNetX MNXR104275.
- O-Acetyl-L-serine + Reduced thioredoxin + Thiosulfate -> Acetate + L-Cysteine + H+ + Sulfite + Oxidized thioredoxin in the cytosol. Cysteine synthase  Thiosulfate (EC 2.5.1.47, 2.5.1.49, 4.2.99.8), encoded by ML_bin_25_GM001235. KEGG R04859; MetaNetX MNXR95636.
- O-Acetyl-L-serine + Thiosulfate -> Acetate + S-Sulfo-L-cysteine in the cytosol. O-acetyl-L-serine sulfhydrylase (EC 2.5.1.47), encoded by ML_bin_25_GM001235. Rhea 30891, 30892; KEGG R03132; MetaNetX MNXR95415.
- 2 Reduced glutathione + S-Sulfo-L-cysteine -> L-Cysteine + Oxidized glutathione + H+ + Sulfite in the cytosol. S-sulfo-L-cysteine sulfite lyase, no gene assigned. MetaNetX MNXR104299.

Genes: ML_bin_25_GM001685, ML_bin_25_GM001687, ML_bin_25_GM001235, ML_bin_25_GM000802, ML_bin_25_GM001965, ML_bin_25_GM002099, ML_bin_25_GM002586, ML_bin_25_GM000268, ML_bin_25_GM000918, ML_bin_25_GM000925, ML_bin_25_GM002678, ML_bin_25_GM000385, ML_bin_25_GM001234